SRR9206341.asm1 (Gibbons-Lab/2021_microbiome_course_data): Histidine metabolism
Organism: an organism or community that the file does not name
21 reactions and 15 genes.
The model file names no subsystems; reactions are grouped by the subsystem or pathway that their identifiers have in BiGG, VMH, KEGG or MetaCyc, so a group may be only a fragment of its pathway.

reaction | equation | compartment | EC | gene rule | PMID
Allantoate amidinohydrolase  reversible | Allantoate + H2O <-> (-)-Ureidoglycolate + Urea | cytosol | 3.5.3.4 | - | -
N-Formyl-L-glutamate amidohydrolase | N-Formyl-L-glutamate + H2O -> Formate + L-Glutamate + H+ | cytosol | 3.5.1.68 | - | -
Histidinol-phosphate transaminase | L-Glutamate + 3-(Imidazol-4-yl)-2-oxopropyl phosphate -> 2-Oxoglutarate + L-Histidinol phosphate | cytosol | 2.6.1.9 | k141_18_30 | -
Histidinol-phosphatase | H2O + L-Histidinol phosphate -> L-Histidinol + Phosphate | cytosol | 3.1.3.15 | k141_18_31 or k141_33_19 | -
Histidinol dehydrogenase, cytosol | H2O + L-Histidinol + 2 NAD+ -> 3 H+ + L-Histidine + 2 NADH | cytosol | 1.1.1.23 | k141_18_29 | -
Histidase r | L-Histidine -> Ammonium + Urocanate | cytosol | 4.3.1.3 | k141_45_15 | -
Urocanase | H2O + Urocanate -> 4-Imidazolone-5-propanoate | cytosol | 4.2.1.49 | k141_45_14 | -
4 Imidazolone 5 propanoate propionase | 4-Imidazolone-5-propanoate + H2O -> N-Formimino-L-glutamate | cytosol | - | k141_45_16 | -
N Formimino L glutamate formiminohydrolase | H2O + N-Formimino-L-glutamate -> Formamide + L-Glutamate | cytosol | - | - | -
Imidazolonepropionase | 4-Imidazolone-5-propanoate + H2O -> N-Formimidoyl-L-glutamate | cytosol | 3.5.2.7 | k141_45_16 | -
Formimidoyltransferase cyclodeaminase | N-Formimidoyl-L-glutamate + 5,6,7,8-Tetrahydrofolate -> 5-Formiminotetrahydrofolate + L-Glutamate | cytosol | 2.1.2.5, 4.3.1.4 | k141_45_13 | -
Histidinol dehydrogenase | H2O + L-Histidinol + 2 NAD+ -> 3 H+ + L-Histidine + 2 NADH | cytosol | 1.1.1.23 | k141_18_29 | -
Histidinol dehydrogenase step (Histidinal forming) | L-Histidinol + NAD+ <-> H+ + L-histidinal + NADH | cytosol | - | k141_18_29 | -
Histidinol dehydrogenase (histidine forming) | H2O + L-histidinal + NAD+ -> 2 H+ + L-Histidine + NADH | cytosol | - | k141_18_29 | -
Phosphoribosylpyrophosphate synthetase | ATP + Alpha-D-Ribose 5-phosphate <-> AMP + H+ + 5-Phospho-alpha-D-ribose 1-diphosphate | cytosol | 2.7.6.1 | k141_71_34 | -
ATP phosphoribosyltransferase | ATP + 5-Phospho-alpha-D-ribose 1-diphosphate -> Diphosphate + 1-(5-Phosphoribosyl)-ATP | cytosol | 2.4.2.17 | k141_18_28 | -
Phosphoribosyl-ATP pyrophosphatase | H2O + 1-(5-Phosphoribosyl)-ATP -> H+ + Diphosphate + 1-(5-Phosphoribosyl)-AMP | cytosol | 3.6.1.31 | k141_18_29 or k141_18_35 or k141_33_63 | -
Phosphoribosyl-AMP cyclohydrolase | H2O + 1-(5-Phosphoribosyl)-AMP -> 1-(5-Phosphoribosyl)-5-[(5-phosphoribosylamino)methylideneamino]imidazole-4-carboxamide | cytosol | 3.5.4.19 | k141_18_29 or k141_18_35 | -
1-(5-phosphoribosyl)-5-[(5-phosphoribosylamino)methylideneamino)imidazole-4-carboxamide isomerase | 1-(5-Phosphoribosyl)-5-[(5-phosphoribosylamino)methylideneamino]imidazole-4-carboxamide <-> 5-[(5-phospho-1-deoxyribulos-1-ylamino)methylideneamino]-1-(5-phosphoribosyl)imidazole-4-carboxamide | cytosol | 5.3.1.16 | k141_18_33 or k141_18_34 | -
Imidazole-glycerol-3-phosphate synthase | L-Glutamine + 5-[(5-phospho-1-deoxyribulos-1-ylamino)methylideneamino]-1-(5-phosphoribosyl)imidazole-4-carboxamide -> 5-Amino-1-(5-Phospho-D-ribosyl)imidazole-4-carboxamide + D-erythro-1-(Imidazol-4-yl)glycerol 3-phosphate + L-Glutamate + H+ | cytosol | 2.4.2.-, 4.1.3.- | k141_18_32 or k141_18_34 or (k141_18_32 and k141_18_34) | -
Imidazoleglycerol-phosphate dehydratase | D-erythro-1-(Imidazol-4-yl)glycerol 3-phosphate -> H2O + 3-(Imidazol-4-yl)-2-oxopropyl phosphate | cytosol | 4.2.1.19 | k141_18_31 | -